A KEGG organism pathway
Organism: Corynebacterium diphtheriae PW8 (Prokaryotes > Bacteria > Actinomycetota > Corynebacterium)
Projected from a reference pathway through KEGG orthologs, so not all of it need apply to this organism.

Genes
  CDPW8_0723: DNA helicase II / ATP-dependent DNA helicase PcrA [K03657; EC 5.6.2.4]
  uvrD (CDPW8_0726): putative DNA helicase II [K03657; EC 5.6.2.4]
  pcrA (CDPW8_0807): putative ATP-dependent DNA helicase II [K03657; EC 5.6.2.4]
  xseA (CDPW8_0908): exodeoxyribonuclease VII large subunit [K03601; EC 3.1.11.6]
  xseB (CDPW8_0907): exodeoxyribonuclease VII small subunit [K03602; EC 3.1.11.6]
  CDPW8_1797: putative single-strand binding protein [K03111]
  ssb1 (CDPW8_2254): single-stranded DNA-binding protein [K03111]
  dnaE (CDPW8_1569): DNA polymerase III subunit alpha [K02337; EC 2.7.7.7]
  dnaN (CDPW8_0002): DNA polymerase III subunit beta [K02338; EC 2.7.7.7]
  dnaX (CDPW8_0275): DNA polymerase III subunits gamma and tau [K02343; EC 2.7.7.7]
  holA (CDPW8_1762): DNA polymerase III, delta subunit [K02340; EC 2.7.7.7]
  CDPW8_0347: DNA polymerase III delta prime subunit [K02341; EC 2.7.7.7]
  CDPW8_0280: DNA polymerase III subunit epsilon [K02342; EC 2.7.7.7]
  CDPW8_1051: DNA polymerase III subunit epsilon [K02342; EC 2.7.7.7]
  CDPW8_1561: putative DNA polymerase III epsilon subunit [K02342; EC 2.7.7.7]
  lig (CDPW8_1052): DNA ligase [K01972; EC 6.5.1.2]

Name of this pathway: Mismatch repair - Corynebacterium diphtheriae PW8
KEGG pathway cdw03430
Class: Genetic Information Processing > Replication and repair

DNA mismatch repair (MMR) is a highly conserved biological pathway that plays a key role in maintaining genomic stability. MMR corrects DNA mismatches generated during DNA replication, thereby preventing mutations from becoming permanent in dividing cells. MMR also suppresses homologous recombination and was recently shown to play a role in DNA damage signaling. Defects in MMR are associated with genome-wide instability, predisposition to certain types of cancer including HNPCC, resistance to certain chemotherapeutic agents, and abnormalities in meiosis and sterility in mammalian systems. The Escherichia coli MMR pathway has been extensively studied and is well characterized. In E. coli, the mismatch-activated MutS-MutL-ATP complex licenses MutH to incise the nearest unmethylated GATC sequence. UvrD and an exonuclease generate a gap. This gap is filled by pol III and DNA ligase. The GATC sites are then methylated by Dam. Several human MMR proteins have been identified based on their homology to E. coli MMR proteins. These include human homologs of MutS and MutL. Although E. coli MutS and MutL proteins are homodimers, human MutS and MutL homologs are heterodimers. The role of hemimethylated dGATC sites as a signal for strand discrimination is not conserved from E. coli to human. Human MMR is presumed to be nick-directed in vivo, and is thought to discriminate daughter and template strands using a strand-specific nick.
